sulfolactate degradation III in an organism or community that the file does not name
Subsystem of bin1 (pavan-kumar-s/community_modelling), a genome-scale metabolic model of an organism or community that the file does not name. It holds 8 reactions and 5 genes.

1. L-Aspartate:2-oxoglutarate aminotransferase (rxn00260_c0), EC 2.6.1.1
   2-Oxoglutarate + L-Aspartate ⇌ L-Glutamate + Oxaloacetate  (cytosol)
   Genes: NODE_12_219050_217863 or NODE_7_51572_52762

2. L-Phenylalanine:2-oxoglutarate aminotransferase (rxn00493_c0), EC 2.6.1.57
   2-Oxoglutarate + L-Phenylalanine ⇌ L-Glutamate + Phenylpyruvate  (cytosol)
   Genes: NODE_12_219050_217863 or NODE_7_51572_52762

3. L-Tyrosine:2-oxoglutarate aminotransferase (rxn00527_c0), EC 2.6.1.57
   2-Oxoglutarate + L-Tyrosine ⇌ L-Glutamate + p-hydroxyphenylpyruvate  (cytosol)
   Genes: NODE_12_219050_217863 or NODE_7_51572_52762

4. L-Cysteine:2-oxoglutarate aminotransferase (rxn00647_c0), EC 2.6.1.3
   2-Oxoglutarate + L-Cysteine ⇌ L-Glutamate + Mercaptopyruvate  (cytosol)
   Genes: NODE_12_219050_217863 or NODE_7_51572_52762

5. L-Cysteate:2-oxoglutarate aminotransferase (rxn01757_c0), EC 2.6.1.1
   2-Oxoglutarate + L-Cysteate ⇌ L-Glutamate + 3-Sulfopyruvate  (cytosol)
   Genes: NODE_12_219050_217863 or NODE_7_51572_52762

6. 3-Sulfino-L-alanine:2-oxoglutarate aminotransferase (rxn01906_c0), EC 2.6.1.1
   2-Oxoglutarate + 3-Sulfinoalanine ⇌ L-Glutamate + 3-Sulfinopyruvate  (cytosol)
   Genes: NODE_12_219050_217863 or NODE_7_51572_52762

7. L-erythro-4-Hydroxyglutamate:2-oxoglutarate aminotransferase (rxn15507_c0), EC 2.6.1.1
   2-Oxoglutarate + (2S,4R)-2-amino-4-hydroxypentanedioate ⇌ L-Glutamate + (2R)-2-hydroxy-4-oxopentanedioate  (cytosol)
   Genes: NODE_12_219050_217863 or NODE_2_661905_661138 or NODE_5_65640_64897 or NODE_7_51572_52762

8. L-cysteate bisulfite-lyase (deaminating) (rxn07450_c0), EC 4.4.1.25
   H2O + L-Cysteate → Pyruvate + NH3 + Sulfite  (cytosol)
   Genes: NODE_1_382583_383542

Genes: NODE_12_219050_217863, NODE_7_51572_52762, NODE_1_382583_383542, NODE_2_661905_661138, NODE_5_65640_64897